One subsystem of Path2Models BMID000000142839, a genome-scale metabolic model of Bacillus amyloliquefaciens Y2: 2 reactions and 3 genes.
The model assigns no subsystems; reactions are grouped by the KEGG pathway of their KEGG reaction, so a group may be only a fragment of its pathway. Arrows are two-way because the pipeline did not curate directions.

1. retinol:NAD+ oxidoreductase, EC 1.1.1.1, 1.1.1.105
   H(+) + NADH(2-) + retinal ⇌ all-trans-retinol + NAD(+)  (intracellular)
   Genes: MUS_0317 or MUS_0554 or MUS_2081

2. retinol: NADP+ oxidoreductase, EC 1.1.1.-, 1.1.1.105, 1.1.1.300
   H(+) + retinal + NADPH ⇌ all-trans-retinol + NADP(+)  (intracellular)
   Genes: MUS_0317 or MUS_0554 or MUS_2081

Subsystem: Retinol metabolism